S58_minglc_871_04-11-2021 (andreas-wagner-uzh/community-assembly-2022): Flavonoid biosynthesis
Organism: an organism or community that the file does not name
4 reactions.
The model file names no subsystems; reactions are grouped by the subsystem or pathway that their identifiers have in BiGG, VMH, KEGG or MetaCyc, so a group may be only a fragment of its pathway.

1. flavanone,2-oxoglutarate:oxygen oxidoreductase (dehydrating)
   O2 + 2-Oxoglutarate + Naringenin → H2O + CO2 + Succinate + Apigenin  (cytosol)

2. leucocyanidin:NADP+ 4-oxidoreductase
   NADPH + H+ + Taxifolin → NADP + Resivit  (cytosol)

3. rxn07526
   Liquiritigenin → 2 H+ + 7,4'-Dihydroxyflavone  (cytosol)

4. flavonoid,NADPH:oxygen oxidoreductase (3'-hydroxylating)
   NADPH + O2 + H+ + Naringenin → H2O + NADP + Eriodictyol  (cytosol)